# Homologous recombination - Brucella abortus bv. 6 870
KEGG pathway babr03440
Organism: Brucella abortus bv. 6 870 (Prokaryotes > Bacteria > Alphaproteobacteria > Brucella)
Genes are placed on KEGG's reference pathway by orthology. The organism may not use every step.
Class: Genetic Information Processing > Replication and repair

Homologous recombination (HR) is essential for the accurate repair of DNA double-strand breaks (DSBs), potentially lethal lesions. HR takes place in the late S-G2 phase of the cell cycle and involves the generation of a single-stranded region of DNA, followed by strand invasion, formation of a Holliday junction, DNA synthesis using the intact strand as a template, branch migration and resolution. It is investigated that RecA/Rad51 family proteins play a central role. The breast cancer susceptibility protein Brca2 and the RecQ helicase BLM (Bloom syndrome mutated) are tumor suppressors that maintain genome integrity, at least in part, through HR.

## Genes
* recJ (DO74_624): single-stranded-DNA-specific exonuclease RecJ [K07462; EC 3.1.-.-]
* ssb4 (DO74_780): single-stranded DNA-binding protein [K03111]
* recF (DO74_1857): DNA replication and repair RecF family protein [K03629]
* recO (DO74_1204): DNA repair protein RecO [K03584]
* recR (DO74_1829): recombination protein RecR [K06187]
* recA (DO74_688): protein RecA [K03553]
* polA (DO74_1742): DNA polymerase I [K02335; EC 2.7.7.7]
* ruvA (DO74_221): Holliday junction DNA helicase RuvA [K03550]
* ruvB (DO74_222): Holliday junction DNA helicase RuvB [K03551; EC 5.6.2.4]
* ruvC (DO74_220): crossover junction endodeoxyribonuclease RuvC [K01159; EC 3.1.21.10]
* recG (DO74_3045): ATP-dependent DNA helicase RecG [K03655; EC 5.6.2.4]
* dnaE (DO74_1049): DNA polymerase III, alpha subunit [K02337; EC 2.7.7.7]
* dnaN (DO74_1858): DNA polymerase III, beta subunit [K02338; EC 2.7.7.7]
* dnaX (DO74_1827): DNA polymerase III, subunit gamma and tau [K02343; EC 2.7.7.7]
* holA (DO74_1986): DNA polymerase III, delta subunit [K02340; EC 2.7.7.7]
* holB (DO74_889): DNA polymerase III, delta' subunit [K02341; EC 2.7.7.7]
* dnaQ (DO74_1970): DNA polymerase III, epsilon subunit [K02342; EC 2.7.7.7]
* DO74_2642: exonuclease family protein [K02342; EC 2.7.7.7]
* DO74_3004: exonuclease, DNA polymerase III, epsilon subunit family domain protein [K02342; EC 2.7.7.7]
* DO74_1180: DNA polymerase III chi subunit, HolC family protein [K02339; EC 2.7.7.7]
* priA (DO74_135): primosomal protein N' [K04066; EC 5.6.2.4]
